SRR9206025.asm1 (Gibbons-Lab/2021_microbiome_course_data): Metabolite Repair
Organism: an organism or community that the file does not name
8 reactions and 2 genes.
The model file names no subsystems; reactions are grouped by the subsystem or pathway that their identifiers have in BiGG, VMH, KEGG or MetaCyc, so a group may be only a fragment of its pathway.

1. NADH hydratase
   H2O + NADH → (R)-NADHX  (cytosol)
   Genes: k141_107_53 (can also be spontaneous)

2. NADHX epimerase
   Adenosine 5'-(3-{5-[(2S)-5-carbamoyl-2-hydroxy-3,4-dihydropyridin-1-yl]-5-deoxy-?-D-ribofuranosyl} dihydrogen diphosphate) ⇌ (R)-NADHX  (cytosol)
   Genes: k141_97_206

3. NADH hydratase
   H2O + NADH → Adenosine 5'-(3-{5-[(2S)-5-carbamoyl-2-hydroxy-3,4-dihydropyridin-1-yl]-5-deoxy-?-D-ribofuranosyl} dihydrogen diphosphate)  (cytosol)
   Genes: k141_107_53 (can also be spontaneous)

4. NADHX dehydratase
   ADP + Adenosine 5'-(3-{5-[(2S)-5-carbamoyl-2-hydroxy-3,4-dihydropyridin-1-yl]-5-deoxy-?-D-ribofuranosyl} dihydrogen diphosphate) → AMP + H+ + NADH + Phosphate  (cytosol)
   Genes: k141_97_206

5. NADPH hydratase
   H2O + NADPH → (R)-NADPHX  (cytosol)
   Genes: k141_107_53 (can also be spontaneous)

6. NADPHX epimerase
   (R)-NADPHX ⇌ (S)-NADPHX  (cytosol)
   Genes: k141_97_206

7. NADPHX dehydratase
   ADP + (S)-NADPHX → AMP + H+ + NADPH + Phosphate  (cytosol)
   Genes: k141_97_206

8. NADPH hydratase
   H2O + NADPH → (S)-NADPHX  (cytosol)
   Genes: k141_107_53 (can also be spontaneous)

Genes: k141_107_53, k141_97_206